One subsystem of Path2Models BMID000000141029, a genome-scale metabolic model of Burkholderia pseudomallei (strain 1710b): 2 reactions and 1 gene.
The model assigns no subsystems; reactions are grouped by the KEGG pathway of their KEGG reaction, so a group may be only a fragment of its pathway. Arrows are two-way because the pipeline did not curate directions.

1. 3alpha,7alpha,12alpha-trihydroxy-5beta-cholestan-26-oyl-CoA 25-epimerase, EC 5.1.99.4
   (25R)-3alpha,7alpha,12alpha-trihydroxy-5beta-cholestan-26-oyl-CoA(4-) <=> (25S)-3α,7α,12α-trihydroxy-5β-cholestanoyl-CoA  (intracellular)
   Genes: MetaCyc_GBYB_288_MONOMER
   KEGG R08734

2. 3alpha,7alpha-dihydroxy-5beta-cholestanoyl-CoA 25-epimerase, EC 5.1.99.4
   (25R)-3alpha,7alpha-dihydroxy-5beta-cholestan-26-oyl-CoA(4-) <=> (25S)-3α,7α-dihydroxy-5β-cholestanoyl-CoA  (intracellular)
   Genes: MetaCyc_GBYB_288_MONOMER
   KEGG R08739

Subsystem: Primary bile acid biosynthesis